uracil degradation I (reductive) in an organism or community that the file does not name
Subsystem of filtered-Reactions.tbl (DriesClose/Validation-PaRMMoSaHN), a genome-scale metabolic model of an organism or community that the file does not name. It holds 3 reactions and 1 gene.

1. 5,6-Dihydrouracil:NADP+ oxidoreductase (rxn00720_c0), EC 1.3.1.2
   NADP + Hydrouracil <=> H+ + NADPH + Uracil  (cytosol)
   Genes: KDHFCO_06170

2. 5,6-Dihydrothymine:NADP+ oxidoreductase (rxn01028_c0), EC 1.3.1.2
   NADP + Dihydrothymine <=> H+ + NADPH + Thymine  (cytosol)
   Genes: KDHFCO_06170

3. 5,6-dihydro-5-fluorouracil:NADP+ 5-oxidoreductase (rxn11754_c0), EC 1.3.1.2
   H+ + NADPH + 5-FU <=> NADP + 5-Fluorodihydrouracil  (cytosol)
   Genes: KDHFCO_06170